A KEGG organism pathway
Organism: Acinetobacter baumannii ACICU (Prokaryotes > Bacteria > other Gammaproteobacteria > Acinetobacter)
Derived from the reference map by orthology, which does not show that the pathway is active here.

Reaction sequence 1 (genes listed for only part of it)
1) GTP => 2,5-Diamino-6-(5-phospho-D-ribosylamino)pyrimidin-4(3H)-one. GTP + 4 H2O <=> Formate + 2,5-Diamino-6-(5-phospho-D-ribosylamino)pyrimidin-4(3H)-one + 2 Orthophosphate (R00425, EC 3.5.4.25). Catalysed by GTP cyclohydrolase II: ACICU_03308; 3,4-dihydroxy 2-butanone 4-phosphate synthase / GTP cyclohydrolase II: ACICU_03588.
2) 2,5-Diamino-6-(5-phospho-D-ribosylamino)pyrimidin-4(3H)-one => 5-Amino-6-(5'-phosphoribosylamino)uracil. 2,5-Diamino-6-(5-phospho-D-ribosylamino)pyrimidin-4(3H)-one + H2O <=> 5-Amino-6-(5'-phosphoribosylamino)uracil + Ammonia (R03459, EC 3.5.4.26). Catalysed by diaminohydroxyphosphoribosylaminopyrimidine deaminase / 5-amino-6-(5-phosphoribosylamino)uracil reductase: ACICU_00246.
3) 5-Amino-6-(5'-phosphoribosylamino)uracil => 5-Amino-6-(5'-phospho-D-ribitylamino)uracil. 5-Amino-6-(5'-phospho-D-ribitylamino)uracil + NADP+ <=> 5-Amino-6-(5'-phosphoribosylamino)uracil + NADPH + H+ (R03458, EC 1.1.1.193). Catalysed by diaminohydroxyphosphoribosylaminopyrimidine deaminase / 5-amino-6-(5-phosphoribosylamino)uracil reductase: ACICU_00246.
4) 5-Amino-6-(5'-phospho-D-ribitylamino)uracil => 5-Amino-6-(1-D-ribitylamino)uracil. Reaction R07280. No gene is listed for this step.
5) New starting compound: D-Ribulose 5-phosphate => L-3,4-Dihydroxybutan-2-one 4-phosphate. D-Ribulose 5-phosphate <=> L-3,4-Dihydroxybutan-2-one 4-phosphate + Formate (R07281, EC 4.1.99.12). Catalysed by 3,4-dihydroxy 2-butanone 4-phosphate synthase: ACICU_00781; 3,4-dihydroxy 2-butanone 4-phosphate synthase / GTP cyclohydrolase II: ACICU_03588.
6) 5-Amino-6-(1-D-ribitylamino)uracil + L-3,4-Dihydroxybutan-2-one 4-phosphate => 6,7-Dimethyl-8-(D-ribityl)lumazine. 5-Amino-6-(1-D-ribitylamino)uracil + L-3,4-Dihydroxybutan-2-one 4-phosphate <=> 6,7-Dimethyl-8-(D-ribityl)lumazine + 2 H2O + Orthophosphate (R04457, EC 2.5.1.78). Catalysed by 6,7-dimethyl-8-ribityllumazine synthase: ACICU_03589.
7) 6,7-Dimethyl-8-(D-ribityl)lumazine => Riboflavin. 2 6,7-Dimethyl-8-(D-ribityl)lumazine <=> Riboflavin + 5-Amino-6-(1-D-ribitylamino)uracil (R00066, EC 2.5.1.9). Catalysed by riboflavin synthase: ACICU_00248.
8) Riboflavin => FMN. ATP + Riboflavin <=> ADP + FMN (R00549, EC 2.7.1.26). Catalysed by riboflavin kinase / FMN adenylyltransferase: ACICU_00043.
9) FMN => FAD. ATP + FMN <=> Diphosphate + FAD (R00161, EC 2.7.7.2). Catalysed by riboflavin kinase / FMN adenylyltransferase: ACICU_00043.

Further reactions
FMN => Reduced FMN. Reduced FMN + NAD+ <=> FMN + NADH + H+ (R05705, EC 1.5.1.36). Catalysed by flavin-dependent trigonelline monooxygenase, reductase component: ACICU_01362; 4-hydroxyphenylacetate 3-hydroxylase, reductase component: ACICU_01968.
FMN => Reduced FMN. Reduced FMN + NADP+ <=> FMN + NADPH + H+ (R05706, EC 1.5.1.38). Catalysed by FMN reductase: ACICU_03501.
Riboflavin => Reduced riboflavin. Reduced riboflavin + NAD+ <=> Riboflavin + NADH + H+ (R09750, EC 1.5.1.36). Catalysed by 4-hydroxyphenylacetate 3-hydroxylase, reductase component: ACICU_01968.
FAD => FADH2. FADH2 + NAD+ <=> FAD + NADH + H+ (R09748, EC 1.5.1.36). Catalysed by flavin-dependent trigonelline monooxygenase, reductase component: ACICU_01362; 4-hydroxyphenylacetate 3-hydroxylase, reductase component: ACICU_01968.
Dimethylallyl diphosphate => Dimethylallyl phosphate. Dimethylallyl diphosphate + H2O <=> Dimethylallyl phosphate + Orthophosphate (R12896, EC 3.6.1.-). Catalysed by ADP-ribose diphosphatase: ACICU_00273.
Prenol => Dimethylallyl phosphate. Prenol + ATP <=> Dimethylallyl phosphate + ADP (R12897, EC 2.7.1.-). Catalysed by hydroxyethylthiazole kinase: ACICU_02291.

The pathway described above: Riboflavin metabolism - Acinetobacter baumannii ACICU
KEGG pathway abc00740
Class: Metabolism > Metabolism of cofactors and vitamins
